One subsystem of 2702.167 (emmamglass/bacterialvaginosis_interactions), a genome-scale metabolic model of Gardnerella vaginalis: 4 reactions and 6 genes.
The model file names no subsystems; reactions are grouped by the subsystem or pathway that their identifiers have in BiGG, VMH, KEGG or MetaCyc, so a group may be only a fragment of its pathway.
The model names genes by KEGG entries, such as gvh:HMPREF9231_0959. These are probably homologs, not this organism's own genes.

reaction | equation | compartment | EC | gene rule | PMID
Sn-Glycerol-3-Phosphate Phosphohydrolase | Glycerol-3-phosphate + H2O → Glycerol + Phosphate | cytosol | 3.1.3.21 | gvh:HMPREF9231_0959 or goq:ACH46_11765 | -
Phosphatidylglycerol:Membrane-Derived-Oligosaccharide-D-Glucose Glycerophosphotransferase | Diglucosyl-diacylglycerol + Phosphatidylglycerol ⇌ Glycerophosphoglycoglycerolipid + 1,2-Diacyl-sn-glycerol | cytosol | 2.7.8.20 | ctet:BN906_02139 | -
ATP:1,2-diacylglycerol 3-phosphotransferase | 1,2-Diacyl-sn-glycerol + ATP ⇌ 1,2-diacyl-sn-glycerol 3-phosphate + ADP + H+ | cytosol | 2.7.1.107 | bcat:BBCT_0352 or apr:Apre_0330 | -
UDPglucose:1,2-diacylglycerol 3-D-glucosyltransferase | UDP-glucose + 1,2-Diacyl-sn-glycerol ⇌ Glcbeta1->3acyl2Gro + UDP | cytosol | 2.4.1.157, 2.4.1.336 | gvg:HMPREF0421_20434 | -

Genes: gvh:HMPREF9231_0959, goq:ACH46_11765, bcat:BBCT_0352, apr:Apre_0330, gvg:HMPREF0421_20434, ctet:BN906_02139

Subsystem: Glycerolipid metabolism